De Novo Triacylglycerol Biosynthesis TG(18:4(6Z,9Z,12Z,15Z)/20:5(5Z,8Z,11Z,14Z,17Z)/18:4(6Z,9Z,12Z,15Z)) (SMP0025888, PW026763)

Organism: Homo sapiens
Category: Metabolite Pathway / Metabolic

Description
A triglyceride (TG, triacylglycerol, TAG, or triacylglyceride) is an ester derived from glycerol and three fatty acids. Triglycerides are the main constituents of body fat in humans and other animals, as well as vegetable fat. They are also present in the blood to enable the bidirectional transference of adipose fat and blood glucose from the liver, and are a major component of human skin oils. (Wikipedia) De novo biosynthesis of triglycerides is also known as the phosphatidic acid pathway, and it is mainly associated with the liver and adipose tissue. All membrane-localized enzymes are coloured dark green in the image. First, dihydroxyacetone phosphate (or glycerone phosphate) from glycolysis is used by the cytosolic enzyme glycerol-3-phosphate dehydrogenase [NAD(+)] to synthesize sn-glycerol 3-phosphate. Second, the mitochondrial outer membrane enzyme glycerol-3-phosphate acyltransferase esterifies an acyl-group to the sn-1 position of sn-glycerol 3-phosphate to form 1-acyl-sn-glycerol 3-phosphate (lysophosphatidic acid or LPA). The next three steps are localized to the endoplasmic reticulum membrane. The enzyme 1-acyl-sn-glycerol-3-phosphate acyltransferase converts LPA into phosphatidic acid (1,2-diacyl-sn-glycerol 3-phosphate) by esterifying an acyl-group to the sn-2 position of the glycerol backbone. Next, magnesium-dependent phosphatidate phosphatase catalyzes the conversion of phosphatidic acid into diacylglycerol. Last, the enzyme diacylglycerol O-acyltransferase synthesizes triacylglycerol from diacylglycerol and a fatty acyl-CoA.

Steps
1. NADH + Dihydroxyacetone phosphate + Hydrogen Ion => NAD + Glycerol 3-phosphate; catalyst: Glycerol-3-phosphate dehydrogenase [NAD(+)], cytoplasmic (GPD1)
2. Glycerol 3-phosphate + Stearidonoyl-CoA => Coenzyme A + LPA(18:4(6Z,9Z,12Z,15Z)/0:0); catalyst: Glycerol-3-phosphate acyltransferase 1, mitochondrial (GPAM)
3. Eicosapentaenoyl-CoA + LPA(18:4(6Z,9Z,12Z,15Z)/0:0) => Coenzyme A + PA(18:4(6Z,9Z,12Z,15Z)/20:5(5Z,8Z,11Z,14Z,17Z)); catalyst: 1-acyl-sn-glycerol-3-phosphate acyltransferase alpha (AGPAT1)
4. PA(18:4(6Z,9Z,12Z,15Z)/20:5(5Z,8Z,11Z,14Z,17Z)) + Water => DG(18:4(6Z,9Z,12Z,15Z)/20:5(5Z,8Z,11Z,14Z,17Z)/0:0) + Phosphate; catalyst: Phosphatidate phosphatase LPIN1 (LPIN1)
5. DG(18:4(6Z,9Z,12Z,15Z)/20:5(5Z,8Z,11Z,14Z,17Z)/0:0) + Stearidonoyl-CoA => Coenzyme A + TG(18:4(6Z,9Z,12Z,15Z)/20:5(5Z,8Z,11Z,14Z,17Z)/18:4(6Z,9Z,12Z,15Z)); catalyst: Diacylglycerol O-acyltransferase 1 (DGAT1)

Linked pathways
Glycolysis via Dihydroxyacetone phosphate

Proteins
Glycerol-3-phosphate acyltransferase 1, mitochondrial (GPAM, Q9HCL2); Glycerol-3-phosphate dehydrogenase [NAD(+)], cytoplasmic (GPD1, P21695); 1-acyl-sn-glycerol-3-phosphate acyltransferase alpha (AGPAT1, Q99943); Diacylglycerol O-acyltransferase 1 (DGAT1, O75907); Phosphatidate phosphatase LPIN1 (LPIN1, Q14693)

Metabolites
Coenzyme A; DG(18:4(6Z,9Z,12Z,15Z)/20:5(5Z,8Z,11Z,14Z,17Z)/0:0); Dihydroxyacetone phosphate; Eicosapentaenoyl-CoA; Glycerol 3-phosphate; Hydrogen Ion; LPA(18:4(6Z,9Z,12Z,15Z)/0:0); NAD; NADH; PA(18:4(6Z,9Z,12Z,15Z)/20:5(5Z,8Z,11Z,14Z,17Z)); Phosphate; Stearidonoyl-CoA; TG(18:4(6Z,9Z,12Z,15Z)/20:5(5Z,8Z,11Z,14Z,17Z)/18:4(6Z,9Z,12Z,15Z)); Water

References
PMID 18238778, PMID 21873652, PMID 16214399, PMID 8944226, PMID 24549054, PMID 7772607, PMID 14702039, PMID 17974005